AGORA2 Enterococcus faecalis SF26630: Pyrimidine synthesis
Organism: Enterococcus faecalis SF26630
22 reactions and 16 genes.

- 2 ATP + L-glutamine + Water + Bicarbonate → 2 ADP + Carbamoyl phosphate + L-glutamate + 2 proton + hydrogenphosphate in the cytosol. Carbamoyl-Phosphate Synthase (Glutamine-Hydrolysing) (EC 6.3.5.5), encoded by 1158620.3.1617_1.peg or 1158620.3.1618_4.peg.
- L-aspartate + Carbamoyl phosphate → N-Carbamoyl-L-aspartate + proton + hydrogenphosphate in the cytosol. aspartate carbamoyltransferase (EC 2.1.3.2), encoded by 1158620.3.1620_5.peg.
- (S)-dihydroorotate + Water ⇌ N-Carbamoyl-L-aspartate + proton in the cytosol. Dihydroorotase (EC 3.5.2.3), encoded by 1158620.3.1619_6.peg.
- ATP + L-glutamine + Water + UTP → ADP + CTP + L-glutamate + 2 proton + hydrogenphosphate in the cytosol. CTP Synthase (Glutamine) (EC 6.3.4.2), encoded by 1158620.3.1138_19.peg.
- (S)-dihydroorotate + Fumarate → Orotate + Succinate in the cytosol. Fumarate dependent DHORD (EC 1.3.98.1), encoded by 1158620.3.2371_8.peg or 1158620.3.443_9.peg.
- Orotate + 5-Phospho-alpha-D-ribose 1-diphosphate → Orotidine 5-phosphate + Diphosphate in the cytosol. Orotidine-5-phosphate pyrophosphate phosphoribosyltransferase (EC 2.4.2.10), encoded by 1158620.3.1613_13.peg.
- proton + Orotidine 5-phosphate → Carbon dioxide + UMP in the cytosol. Orotidine-5-Phosphate Decarboxylase (EC 4.1.1.23), encoded by 1158620.3.1614_14.peg.
- ATP + Uridine → ADP + proton + UMP in the cytosol. Uridine Kinase (ATP:Uridine) (EC 2.7.1.213, 2.7.1.48), encoded by UCE_RS08250.
- Cytidine + dCTP → CMP + dCDP + proton in the cytosol. cytidine kinase (dCTP:Cytidine) (EC 2.7.1.48), encoded by UCE_RS08250.
- Cytidine + dUTP → CMP + dUDP + proton in the cytosol. cytidine kinase (dUTP:Cytidine) (EC 2.7.1.48), encoded by UCE_RS08250.
- Cytidine + dATP → CMP + dADP + proton in the cytosol. cytidine kinase (dATP:Cytidine) (EC 2.7.1.48), encoded by UCE_RS08250.
- Cytidine + dGTP → CMP + dGDP + proton in the cytosol. cytidine kinase (dGTP:Cytidine) (EC 2.7.1.48), encoded by UCE_RS08250.
- Cytidine + dTTP → CMP + dTDP + proton in the cytosol. cytidine kinase (dTTP:Cytidine) (EC 2.7.1.48), encoded by UCE_RS08250.
- GTP + Uridine → GDP + proton + UMP in the cytosol. uridine kinase (GTP:Uridine) (EC 2.7.1.48), encoded by UCE_RS08250.
- ITP(3-) + Uridine → proton + IDP(3-) + UMP in the cytosol. uridine kinase (ITP:Uridine) (EC 2.7.1.48), encoded by UCE_RS08250.
- Uridine + UTP → proton + UDP + UMP in the cytosol. uridine kinase (UTP:Uridine) (EC 2.7.1.48), encoded by UCE_RS08250.
- dCTP + Uridine → dCDP + proton + UMP in the cytosol. uridine kinase (dCTP:Uridine) (EC 2.7.1.48), encoded by UCE_RS08250.
- dUTP + Uridine → dUDP + proton + UMP in the cytosol. uridine kinase (dUTP:Uridine) (EC 2.7.1.48), encoded by UCE_RS08250.
- dATP + Uridine → dADP + proton + UMP in the cytosol. uridine kinase (dATP:Uridine) (EC 2.7.1.48), encoded by UCE_RS08250.
- dGTP + Uridine → dGDP + proton + UMP in the cytosol. uridine kinase (dGTP:Uridine) (EC 2.7.1.48), encoded by UCE_RS08250.
- dTTP + Uridine → dTDP + proton + UMP in the cytosol. uridine kinase (dTTP:Uridine) (EC 2.7.1.48), encoded by UCE_RS08250.
- alpha-D-Ribose 5-phosphate + uracil ⇌ Water + Pseudouridine 5-phosphate in the cytosol. yUMP synthetase (EC 4.2.1.70), encoded by ((UCE_RS05675 or UCE_RS18640) and UCE_RS10595) or (UCE_RS12320 and UCE_RS11455 and unknown gene and UCE_RS07520 and unknown genes.

Genes: 1158620.3.1620_5.peg, 1158620.3.1617_1.peg, 1158620.3.1618_4.peg, 1158620.3.1138_19.peg, 1158620.3.2371_8.peg, 1158620.3.443_9.peg, 1158620.3.1619_6.peg, 1158620.3.1614_14.peg, 1158620.3.1613_13.peg, UCE_RS08250, UCE_RS05675, UCE_RS18640, UCE_RS10595, UCE_RS12320, UCE_RS11455, UCE_RS07520